A KEGG organism pathway
Organism: Leifsonia xyli subsp. cynodontis DSM 46306 (Prokaryotes > Bacteria > Actinomycetota > Leifsonia)
Projected from a reference pathway through KEGG orthologs, so not all of it need apply to this organism.

## Genes
* O159_21460: flagellar hook protein [K02396]
* O159_21470: flagellar hook-associated protein 3 [K02397]
* O159_15710: RNA polymerase sigma factor [K03086]
* O159_17400: ECF subfamily RNA polymerase sigma-70 factor [K03086]

The pathway described above: Flagellar assembly - Leifsonia xyli subsp. cynodontis DSM 46306
KEGG pathway lxy02040
Class: Cellular Processes > Cell motility
